Pathway: Metabolic pathways - Sphingomonas paucimobilis (part 7 of 8)
KEGG pathway spau01100
Organism: Sphingomonas paucimobilis (Prokaryotes > Bacteria > Alphaproteobacteria > Sphingomonas)
The steps and any description are KEGG's general ones. This genome's genes are matched to them by orthology.

Further reactions:
CTP <=> CMP. CTP + H2O <=> CMP + Diphosphate (R00515, EC 3.6.1.9, 3.6.1.-). Catalysed by nucleoside triphosphate diphosphatase: DRN02_003415; nucleoside triphosphate pyrophosphatase: maf (DRN02_011595), DRN02_013535.
CMP <=> Cytidine. CMP + H2O <=> Cytidine + Orthophosphate (R00511, EC 3.1.3.5). Catalysed by 5'/3'-nucleotidase: surE.
Cytidine <=> Uridine. Cytidine + H2O <=> Uridine + Ammonia (R01878, EC 3.5.4.5). Catalysed by cytidine deaminase: DRN02_017285.
CDP <=> CMP. ATP + CMP <=> ADP + CDP (R00512, EC 2.7.4.25). Catalysed by CMP/dCMP kinase: DRN02_001265.
dCTP <=> dUTP. dCTP + H2O <=> dUTP + Ammonia (R02325, EC 3.5.4.13). Catalysed by dCTP deaminase: DRN02_017275.
dUDP <=> dUMP. ATP + dUMP <=> ADP + dUDP (R02098, EC 2.7.4.9). Catalysed by dTMP kinase: DRN02_015960.
L-Serine <=> D-Serine (R00589, EC 5.1.1.10). Catalysed by amino-acid racemase: DRN02_004105.
L-Serine <=> Dehydroalanine. L-Serine <=> Dehydroalanine + H2O (R00590, EC 4.3.1.17). Catalysed by L-serine dehydratase: DRN02_000815, DRN02_004815.
L-Serine <=> 5,10-Methylenetetrahydromethanopterin. L-Serine + 5,6,7,8-Tetrahydromethanopterin <=> 5,10-Methylenetetrahydromethanopterin + Glycine + H2O (R09099, EC 2.1.2.1). Catalysed by glycine hydroxymethyltransferase: DRN02_000790, DRN02_004570, DRN02_011455.
N-Acetyl-D-glucosamine <=> N-Acetyl-alpha-D-glucosamine 1-phosphate. N-Acetyl-D-glucosamine + ATP <=> N-Acetyl-alpha-D-glucosamine 1-phosphate + ADP (R08968, EC 2.7.1.162, 2.7.1.-). Catalysed by N-acetylmuramate 1-kinase: DRN02_005510.
Chitobiose <=> N-Acetyl-D-glucosamine. Chitobiose + H2O <=> 2 N-Acetyl-D-glucosamine (R00022, EC 3.2.1.52). Catalysed by beta-N-acetylhexosaminidase: nagZ (DRN02_008010); hexosaminidase: DRN02_008530.
Uroporphyrinogen I <=> Coproporphyrinogen I. Uroporphyrinogen I <=> Coproporphyrinogen I + 4 CO2 (R04972, EC 4.1.1.37). Catalysed by uroporphyrinogen decarboxylase: DRN02_013545.
Heme <=> Heme O. Heme + H2O + trans,trans-Farnesyl diphosphate <=> Heme O + Diphosphate (R07411, EC 2.5.1.141). Catalysed by heme o synthase: DRN02_013840.
Heme O <=> Heme A. Heme O + H2O + 2 Acceptor <=> Heme A + 2 Reduced acceptor (R07412, EC 1.17.99.9). Catalysed by heme a synthase: DRN02_004120.
L-Proline <=> Hydroxyproline. L-Proline + 2-Oxoglutarate + Oxygen <=> Hydroxyproline + Succinate + CO2 (R01252, EC 1.14.11.2). Catalysed by prolyl 4-hydroxylase: DRN02_001030, DRN02_017810.
Hydroxyproline <=> L-1-Pyrroline-3-hydroxy-5-carboxylate. Hydroxyproline + NAD+ <=> L-1-Pyrroline-3-hydroxy-5-carboxylate + NADH + H+ (R03291, EC 1.5.1.2). Catalysed by pyrroline-5-carboxylate reductase: proC.
Hydroxyproline <=> L-1-Pyrroline-3-hydroxy-5-carboxylate. Hydroxyproline + NADP+ <=> L-1-Pyrroline-3-hydroxy-5-carboxylate + NADPH + H+ (R03293, EC 1.5.1.2). Catalysed by pyrroline-5-carboxylate reductase: proC.
alpha-D-Ribose 1-phosphate <=> D-Ribose 5-phosphate (R01057, EC 5.4.2.2). Catalysed by phosphoglucomutase: DRN02_009745.
UMP <=> UTP. UTP + H2O <=> UMP + Diphosphate (R00662, EC 3.6.1.9, 3.6.1.-). Catalysed by nucleoside triphosphate diphosphatase: DRN02_003415; nucleoside triphosphate pyrophosphatase: maf, DRN02_013535.
UMP <=> Uridine. UMP + H2O <=> Uridine + Orthophosphate (R00963, EC 3.1.3.5). Catalysed by 5'/3'-nucleotidase: surE.
Riboflavin <=> FMN. FMN + H2O <=> Riboflavin + Orthophosphate (R00548, EC 3.1.3.2). Catalysed by 4-phytase / acid phosphatase: DRN02_015065; acid phosphatase (class A): DRN02_015605, DRN02_016995.
Thiamin diphosphate <=> Thiamin triphosphate. Thiamin diphosphate + ADP <=> Thiamin triphosphate + AMP (R11319, EC 2.7.4.3). Catalysed by adenylate kinase: DRN02_009010.
1-Phosphatidyl-D-myo-inositol <=> Inositol 1-phosphate. 1-Phosphatidyl-D-myo-inositol + H2O <=> Inositol 1-phosphate + 1,2-Diacyl-sn-glycerol (R03332, EC 3.1.4.3). Catalysed by phospholipase C: DRN02_000510.
Inositol 1-phosphate <=> myo-Inositol. Inositol 1-phosphate + H2O <=> myo-Inositol + Orthophosphate (R01185, EC 3.1.3.25). Catalysed by myo-inositol-1(or 4)-monophosphatase: DRN02_005830, DRN02_009630.
Triacylated phosphatidyl-myo-inositol dimannoside <=> Triacylated phosphatidyl-myo-inositol trimannoside. GDP-D-mannose + Triacylated phosphatidyl-myo-inositol dimannoside <=> GDP + Triacylated phosphatidyl-myo-inositol trimannoside (R11994, EC 2.4.1.-). Catalysed by alpha-1,6-mannosyltransferase: DRN02_013910.
Menaquinone <=> Menaquinol. Menaquinone + H+ + NADH <=> Menaquinol + NAD+ (R02964, EC 1.6.5.2). Catalysed by NAD(P)H dehydrogenase (quinone): DRN02_008265.
2-Polyprenyl-6-methoxyphenol <=> 2-Polyprenyl-6-methoxy-1,4-benzoquinone. 2-Polyprenyl-6-methoxyphenol + Oxygen <=> 2-Polyprenyl-6-methoxy-1,4-benzoquinone + H2O (R08773, EC 1.14.13.-). Catalysed by 2-octaprenyl-6-methoxyphenol hydroxylase: DRN02_013320.
2-Polyprenyl-6-methoxy-1,4-benzoquinone <=> 2-Polyprenyl-3-methyl-6-methoxy-1,4-benzoquinone. 2-Polyprenyl-6-methoxy-1,4-benzoquinone + S-Adenosyl-L-methionine <=> 2-Polyprenyl-3-methyl-6-methoxy-1,4-benzoquinone + S-Adenosyl-L-homocysteine (R08774). Catalysed by demethylmenaquinone methyltransferase / 2-methoxy-6-polyprenyl-1,4-benzoquinol methylase: DRN02_018735.
2-Polyprenyl-3-methyl-6-methoxy-1,4-benzoquinone <=> 2-Polyprenyl-3-methyl-5-hydroxy-6-methoxy-1,4-benzoquinone. 2-Polyprenyl-3-methyl-6-methoxy-1,4-benzoquinone + Reduced acceptor + Oxygen <=> 2-Polyprenyl-3-methyl-5-hydroxy-6-methoxy-1,4-benzoquinone + Acceptor + H2O (R08775, EC 1.14.13.-). Catalysed by 3-demethoxyubiquinol 3-hydroxylase: DRN02_009915.
Links Ubiquinol and Ubiquinone. 2 Ubiquinol + Oxygen + 4 H+ <=> 2 Ubiquinone + 2 H2O + 4 H+ (R11325, EC 7.1.1.7). Catalysed by cytochrome bd ubiquinol oxidase subunit I: DRN02_018320; cytochrome bd ubiquinol oxidase subunit II: cydB (DRN02_018325).
Links Ubiquinol and Ubiquinone. 2 Ubiquinol + Oxygen + 8 H+ <=> 2 Ubiquinone + 2 H2O + 8 H+ (R11335, EC 7.1.1.3). Catalysed by cytochrome o ubiquinol oxidase subunit II: cyoA (DRN02_003120), cyoA (DRN02_009770); cytochrome o ubiquinol oxidase subunit I: cyoB (DRN02_003125), cyoB (DRN02_009765).
meso-2,6-Diaminoheptanedioate <=> UDP-N-acetylmuramoyl-L-alanyl-gamma-D-glutamyl-meso-2,6-diaminopimelate. ATP + UDP-N-acetylmuramoyl-L-alanyl-D-glutamate + meso-2,6-Diaminoheptanedioate <=> ADP + Orthophosphate + UDP-N-acetylmuramoyl-L-alanyl-gamma-D-glutamyl-meso-2,6-diaminopimelate (R02788, EC 6.3.2.13). Catalysed by UDP-N-acetylmuramoyl-L-alanyl-D-glutamate--2,6-diaminopimelate ligase: DRN02_008105.
UDP-N-acetylmuramoyl-L-alanyl-gamma-D-glutamyl-meso-2,6-diaminopimelate <=> UDP-N-acetylmuramoyl-L-alanyl-D-glutamyl-6-carboxy-L-lysyl-D-alanyl-D-alanine. ATP + UDP-N-acetylmuramoyl-L-alanyl-gamma-D-glutamyl-meso-2,6-diaminopimelate + D-Alanyl-D-alanine <=> ADP + Orthophosphate + UDP-N-acetylmuramoyl-L-alanyl-D-glutamyl-6-carboxy-L-lysyl-D-alanyl-D-alanine (R04617, EC 6.3.2.10). Catalysed by UDP-N-acetylmuramoyl-tripeptide--D-alanyl-D-alanine ligase: DRN02_008100.
UDP-N-acetylmuramoyl-L-alanyl-D-glutamyl-6-carboxy-L-lysyl-D-alanyl-D-alanine <=> Undecaprenyl-diphospho-N-acetylmuramoyl-L-alanyl-D-glutamyl-meso-2,6-diaminopimeloyl-D-alanyl-D-alanine. UDP-N-acetylmuramoyl-L-alanyl-D-glutamyl-6-carboxy-L-lysyl-D-alanyl-D-alanine + di-trans,poly-cis-Undecaprenyl phosphate <=> UMP + Undecaprenyl-diphospho-N-acetylmuramoyl-L-alanyl-D-glutamyl-meso-2,6-diaminopimeloyl-D-alanyl-D-alanine (R05630, EC 2.7.8.13). Catalysed by phospho-N-acetylmuramoyl-pentapeptide-transferase: DRN02_008095.
Undecaprenyl-diphospho-N-acetylmuramoyl-L-alanyl-D-glutamyl-meso-2,6-diaminopimeloyl-D-alanyl-D-alanine <=> Undecaprenyl-diphospho-N-acetylmuramoyl-(N-acetylglucosamine)-L-alanyl-D-glutamyl-meso-2,6-diaminopimeloyl-D-alanyl-D-alanine. Undecaprenyl-diphospho-N-acetylmuramoyl-L-alanyl-D-glutamyl-meso-2,6-diaminopimeloyl-D-alanyl-D-alanine + UDP-N-acetyl-alpha-D-glucosamine <=> Undecaprenyl-diphospho-N-acetylmuramoyl-(N-acetylglucosamine)-L-alanyl-D-glutamyl-meso-2,6-diaminopimeloyl-D-alanyl-D-alanine + UDP (R05032, EC 2.4.1.227). Catalysed by UDP-N-acetylglucosamine--N-acetylmuramyl-(pentapeptide) pyrophosphoryl-undecaprenol N-acetylglucosamine transferase: murG (DRN02_008080).
UDP-glucose <=> D-Glucose 1-phosphate. UDP-glucose + H2O <=> UMP + D-Glucose 1-phosphate (R00287, EC 3.6.1.9). Catalysed by nucleoside triphosphate diphosphatase: DRN02_003415.
Sucrose <=> D-Glucose + D-Fructose. Sucrose + H2O <=> D-Fructose + D-Glucose (R00801, EC 3.2.1.20). Catalysed by alpha-glucosidase: DRN02_001625, DRN02_002800, DRN02_005980, DRN02_005985.
D-Glucose <=> Sucrose. D-Glucose + Levan <=> Sucrose + Levan (R05140, EC 2.4.1.10). Catalysed by levansucrase: DRN02_006190.
alpha,alpha-Trehalose <=> D-Glucose. alpha,alpha-Trehalose + H2O <=> 2 D-Glucose (R00010, EC 3.2.1.28). Catalysed by alpha,alpha-trehalase: treF (DRN02_016050).
UDP-glucose <=> alpha,alpha'-Trehalose 6-phosphate. UDP-glucose + alpha-D-Glucose 6-phosphate <=> UDP + alpha,alpha'-Trehalose 6-phosphate (R02737, EC 2.4.1.15). Catalysed by trehalose 6-phosphate synthase: DRN02_016075.
alpha,alpha'-Trehalose 6-phosphate <=> alpha,alpha-Trehalose. alpha,alpha'-Trehalose 6-phosphate + H2O <=> alpha,alpha-Trehalose + Orthophosphate (R02778, EC 3.1.3.12). Catalysed by trehalose 6-phosphate phosphatase: otsB (DRN02_016085).
Cellobiose <=> D-Glucose. Cellobiose + H2O <=> 2 D-Glucose (R00306, EC 3.2.1.21). Catalysed by beta-glucosidase: DRN02_002190, DRN02_004145, DRN02_006075, DRN02_015520; beta-glucosidase: DRN02_000470.
Cellulose <=> Cellodextrin. Cellulose + H2O <=> Cellulose + Cellodextrin (R11307, EC 3.2.1.4). Catalysed by endoglucanase: DRN02_000475, DRN02_004775.
Cellodextrin <=> Cellobiose. Cellodextrin + (n-2) H2O <=> (n-2) D-Glucose + Cellobiose (R02887, EC 3.2.1.21). Catalysed by beta-glucosidase: DRN02_002190, DRN02_004145, DRN02_006075, DRN02_015520; beta-glucosidase: DRN02_000470.
Cellodextrin <=> Cellobiose (R11308, EC 3.2.1.4). Catalysed by endoglucanase: DRN02_000475, DRN02_004775.
beta-D-Glucoside <=> D-Glucose. beta-D-Glucoside + H2O <=> D-Glucose + ROH (R03527, EC 3.2.1.21). Catalysed by beta-glucosidase: DRN02_002190, DRN02_004145, DRN02_006075, DRN02_015520; beta-glucosidase: DRN02_000470.
O-Succinyl-L-homoserine <=> L-Homocysteine. O-Succinyl-L-homoserine + Hydrogen sulfide <=> L-Homocysteine + Succinate (R01288, EC 2.5.1.-). Catalysed by O-succinylhomoserine sulfhydrylase: DRN02_016730.
3-Indoleacetonitrile <=> Indole-3-acetate. 3-Indoleacetonitrile + 2 H2O <=> Indole-3-acetate + Ammonia (R03093, EC 3.5.5.1). Catalysed by nitrilase: DRN02_014265.
4-Hydroxybenzoyl-CoA <=> 4-Hydroxybenzoate. 4-Hydroxybenzoyl-CoA + H2O <=> 4-Hydroxybenzoate + CoA (R01301, EC 3.1.2.23). Catalysed by 4-hydroxybenzoyl-CoA thioesterase: DRN02_014250.
Phenylacetyl-CoA <=> Phenylacetic acid. Phenylacetyl-CoA + H2O <=> Phenylacetic acid + CoA (R09840, EC 3.1.2.-). Catalysed by acyl-CoA thioesterase: paaI (DRN02_010925).
3,4-Dihydroxyphenylacetaldehyde <=> 3,4-Dihydroxyphenylacetate. 3,4-Dihydroxyphenylacetaldehyde + NAD+ + H2O <=> 3,4-Dihydroxyphenylacetate + NADH + H+ (R03300, EC 1.2.1.39). Catalysed by phenylacetaldehyde dehydrogenase: DRN02_010895, DRN02_014190, DRN02_014320.
3-Hydroxyanthranilate <=> Cinnavalininate. 2 3-Hydroxyanthranilate + 4 Oxygen <=> Cinnavalininate + 2 Superoxide + 2 Hydrogen peroxide + 2 H+ (R02670, EC 1.11.1.21, 1.11.1.6). Catalysed by catalase: DRN02_016435, DRN02_018460; catalase-peroxidase: katG.
Nicotinate D-ribonucleotide <=> Nicotinate. Nicotinate D-ribonucleotide + Diphosphate + ADP + Orthophosphate <=> Nicotinate + 5-Phospho-alpha-D-ribose 1-diphosphate + ATP + H2O + H+ (R01724, EC 6.3.4.21). Catalysed by nicotinate phosphoribosyltransferase: pncB (DRN02_002380).
Nicotinate <=> Nicotinamide. Nicotinamide + H2O <=> Nicotinate + Ammonia (R01268, EC 3.5.1.19). Catalysed by nicotinamidase/pyrazinamidase: DRN02_002370.
Nicotinate D-ribonucleotide <=> Deamino-NAD+. Deamino-NAD+ + H2O <=> AMP + Nicotinate D-ribonucleotide (R03004, EC 3.6.1.22, 3.6.1.9). Catalysed by NAD+ diphosphatase: DRN02_009440; nucleoside triphosphate diphosphatase: DRN02_003415.
Nicotinate D-ribonucleotide <=> Nicotinate D-ribonucleoside. Nicotinate D-ribonucleotide + H2O <=> Nicotinate D-ribonucleoside + Orthophosphate (R03346, EC 3.1.3.5). Catalysed by 5'/3'-nucleotidase: surE.
NAD+ <=> NADP+. ATP + NAD+ <=> ADP + NADP+ (R00104, EC 2.7.1.23). Catalysed by NAD+ kinase: DRN02_005015.
NAD+ <=> Nicotinamide. NAD+ + Histone N6-acetyl-L-lysine + H2O <=> Nicotinamide + Histone-L-lysine + O-Acetyl-ADP-ribose + H+ (R10633, EC 2.3.1.286). Catalysed by NAD-dependent protein deacetylase/lipoamidase: DRN02_009625.
NAD+ <=> Nicotinamide. NAD+ + Protein N6-acetyl-L-lysine + H2O <=> Nicotinamide + Protein lysine + O-Acetyl-ADP-ribose + H+ (R10634, EC 2.3.1.286). Catalysed by NAD-dependent protein deacetylase/lipoamidase: DRN02_009625.
NAD+ <=> NADP+. NADPH + NAD+ + H+ <=> NADP+ + NADH + H+ (R13176, EC 7.1.1.1). Catalysed by proton-translocating NAD(P)+ transhydrogenase subunit alpha: DRN02_000935, DRN02_000940, DRN02_014885, DRN02_014895; proton-translocating NAD(P)+ transhydrogenase subunit beta: DRN02_000930, DRN02_014900.
dGDP <=> dGTP. dGTP + Pyruvate <=> dGDP + Phosphoenolpyruvate (R01858, EC 2.7.1.40). Catalysed by pyruvate kinase: pyk.
dGDP <=> dGMP. ATP + dGMP <=> ADP + dGDP (R02090, EC 2.7.4.8). Catalysed by guanylate kinase: DRN02_008810.
dCDP <=> dCMP. ATP + dCMP <=> ADP + dCDP (R01665, EC 2.7.4.25). Catalysed by CMP/dCMP kinase: DRN02_001265.
4-Methyl-2-oxopentanoate <=> L-Leucine. L-Leucine + H2O + NAD+ <=> 4-Methyl-2-oxopentanoate + Ammonia + NADH + H+ (R01088, EC 1.4.1.9). Catalysed by leucine dehydrogenase: DRN02_009905, DRN02_017880.
Links Enzyme N6-(lipoyl)lysine + 4-Methyl-2-oxopentanoate and [Dihydrolipoyllysine-residue (2-methylpropanoyl)transferase] S-(3-methylbutanoyl)dihydrolipoyllysine. 4-Methyl-2-oxopentanoate + Enzyme N6-(lipoyl)lysine <=> [Dihydrolipoyllysine-residue (2-methylpropanoyl)transferase] S-(3-methylbutanoyl)dihydrolipoyllysine + CO2 (R01702, EC 1.2.4.4). Catalysed by 2-oxoisovalerate dehydrogenase E1 component subunit alpha: DRN02_015640; 2-oxoisovalerate dehydrogenase E1 component subunit beta: DRN02_015645.
L-Alanine <=> Pyruvate. L-Alanine + NAD+ + H2O <=> Pyruvate + Ammonia + NADH + H+ (R00396, EC 1.4.1.1). Catalysed by alanine dehydrogenase: ald (DRN02_008305).
L-Alanine <=> D-Alanine (R00401, EC 5.1.1.1). Catalysed by alanine racemase: alr (DRN02_010055).
L-Arginine <=> D-Arginine (R00567, EC 5.1.1.10). Catalysed by amino-acid racemase: DRN02_004105.
Indole <=> L-Tryptophan. L-Serine + Indole <=> L-Tryptophan + H2O (R00674, EC 4.2.1.20). Catalysed by tryptophan synthase alpha chain: DRN02_003265, DRN02_004625; tryptophan synthase beta chain: trpB.
Pyridoxal phosphate <=> Pyridoxamine phosphate. Pyridoxamine phosphate + H2O + Oxygen <=> Pyridoxal phosphate + Ammonia + Hydrogen peroxide (R00277, EC 1.4.3.5). Catalysed by pyridoxamine 5'-phosphate oxidase: pdxH.
Pyridoxamine phosphate <=> Pyridoxamine. ATP + Pyridoxamine <=> ADP + Pyridoxamine phosphate (R02493, EC 2.7.1.35). Catalysed by pyridoxine kinase: DRN02_004600.
D-Glucono-1,5-lactone <=> D-Glucose. D-Glucose + Ubiquinone <=> D-Glucono-1,5-lactone + Ubiquinol (R06620, EC 1.1.5.2). Catalysed by quinoprotein glucose dehydrogenase: DRN02_013465.
O-Phospho-L-serine <=> L-Cysteine. O-Phospho-L-serine + Hydrogen sulfide <=> L-Cysteine + Orthophosphate (R07274, EC 2.5.1.47). Catalysed by cysteine synthase: cysK, DRN02_008135.
Tryptamine <=> Indole-3-acetaldehyde. Tryptamine + H2O + Oxygen <=> Indole-3-acetaldehyde + Ammonia + Hydrogen peroxide (R02173, EC 1.4.3.4). Catalysed by monoamine oxidase: DRN02_006550.
Thymidine <=> dTMP. ATP + Thymidine <=> ADP + dTMP (R01567, EC 2.7.1.21). Catalysed by thymidine kinase: DRN02_012270.
dTTP <=> dTMP. dTTP + H2O <=> dTMP + Diphosphate (R11323, EC 3.6.1.9, 3.6.1.-). Catalysed by nucleoside triphosphate diphosphatase: DRN02_003415; nucleoside triphosphate pyrophosphatase: maf, DRN02_013535.
Thymidine <=> dTMP. dTMP + H2O <=> Thymidine + Orthophosphate (R01569, EC 3.1.3.5). Catalysed by 5'/3'-nucleotidase: surE.
7,8-Diaminononanoate <=> 8-Amino-7-(carboxyamino)nonanoate. 7,8-Diaminononanoate + CO2 <=> 8-Amino-7-(carboxyamino)nonanoate (R12933, EC 6.3.3.3). Catalysed by dethiobiotin synthetase: bioD.
3-Hydroxypimeloyl-CoA <=> 3-Oxopimeloyl-CoA. 3-Hydroxypimeloyl-CoA + NAD+ <=> 3-Oxopimeloyl-CoA + NADH + H+ (R05305, EC 1.1.1.35). Catalysed by 3-hydroxyacyl-CoA dehydrogenase: DRN02_006230.
3-Oxopimeloyl-CoA <=> Glutaryl-CoA. 3-Oxopimeloyl-CoA + CoA <=> Glutaryl-CoA + Acetyl-CoA (R05586, EC 2.3.1.16). Catalysed by acetyl-CoA acyltransferase: DRN02_006235.
Biotin <=> Biotinyl-5'-AMP. ATP + Biotin <=> Diphosphate + Biotinyl-5'-AMP (R01074, EC 6.3.4.15). Catalysed by BirA family transcriptional regulator, biotin operon repressor / biotin---[acetyl-CoA-carboxylase] ligase: DRN02_005750.
Biotinyl-5'-AMP <=> Holo-[carboxylase]. Biotinyl-5'-AMP + Apo-[carboxylase] <=> AMP + Holo-[carboxylase] (R05145, EC 6.3.4.15). Catalysed by BirA family transcriptional regulator, biotin operon repressor / biotin---[acetyl-CoA-carboxylase] ligase: DRN02_005750.
HCO3- <=> CO2. HCO3- + H+ <=> CO2 + H2O (R10092, EC 4.2.1.1). Catalysed by carbonic anhydrase: DRN02_003480, DRN02_006485; carbonic anhydrase: DRN02_003030.
Maltose <=> D-Glucose. Maltose + H2O <=> 2 D-Glucose (R00028, EC 3.2.1.20). Catalysed by alpha-glucosidase: DRN02_001625, DRN02_002800, DRN02_005980, DRN02_005985.
Maltose <=> D-Glucose. Amylose + n D-Glucose <=> n Maltose (R05196, EC 2.4.1.25). Catalysed by 4-alpha-glucanotransferase: malQ.
Tetrahydrobiopterin <=> 4a-Hydroxytetrahydrobiopterin. L-Phenylalanine + Tetrahydrobiopterin + Oxygen <=> L-Tyrosine + 4a-Hydroxytetrahydrobiopterin (R07211, EC 1.14.16.1). Catalysed by phenylalanine-4-hydroxylase: DRN02_016220.
4a-Hydroxytetrahydrobiopterin <=> Dihydrobiopterin. 4a-Hydroxytetrahydrobiopterin <=> Dihydrobiopterin + H2O (R04734, EC 4.2.1.96). Catalysed by 4a-hydroxytetrahydrobiopterin dehydratase: DRN02_013785.
Tetrahydrobiopterin <=> 7,8-Dihydrobiopterin. Tetrahydrobiopterin + NADP+ <=> 7,8-Dihydrobiopterin + NADPH + H+ (R11765, EC 1.5.1.3). Catalysed by dihydrofolate reductase: DRN02_010440.
Naringenin <=> Naringenin 7-O-beta-D-glucoside. Naringenin 7-O-beta-D-glucoside + H2O <=> Naringenin + beta-D-Glucose (R13081, EC 3.2.1.21). Catalysed by beta-glucosidase: DRN02_002190, DRN02_004145, DRN02_006075, DRN02_015520; beta-glucosidase: DRN02_000470.
Tyramine <=> 4-Hydroxyphenylacetaldehyde. Tyramine + H2O + Oxygen <=> 4-Hydroxyphenylacetaldehyde + Ammonia + Hydrogen peroxide (R02382, EC 1.4.3.4, 1.4.3.-). Catalysed by monoamine oxidase: DRN02_006550; tyramine oxidase subunit A: DRN02_014325; tyramine oxidase subunit B: DRN02_014335.
(S)-4-Hydroxymandelonitrile <=> Dhurrin. Dhurrin + H2O <=> (S)-4-Hydroxymandelonitrile + beta-D-Glucose (R10035, EC 3.2.1.21). Catalysed by beta-glucosidase: DRN02_002190, DRN02_004145, DRN02_006075, DRN02_015520; beta-glucosidase: DRN02_000470.
3-Dehydrosphinganine <=> Oxidized ceramide. 3-Dehydrosphinganine + Acyl-CoA <=> Oxidized ceramide + CoA (R13552, EC 2.3.1.-). Catalysed by bacterial ceramide synthase: DRN02_007910.
Reduced FMN <=> FMN. Reduced FMN + NADP+ <=> FMN + NADPH + H+ (R05706, EC 1.5.1.38). Catalysed by FMN reductase: DRN02_015955.
Reduced FMN <=> Dimethylbenzimidazole. Reduced FMN + Oxygen <=> Dimethylbenzimidazole + D-Erythrose 4-phosphate + H2O (R09083, EC 1.13.11.79). Catalysed by 5,6-dimethylbenzimidazole synthase: bluB (DRN02_008555).
Formaldehyde <=> Formate. Formaldehyde + NAD+ + H2O <=> Formate + NADH + H+ (R00604, EC 1.2.1.46). Catalysed by glutathione-independent formaldehyde dehydrogenase: fdhA (DRN02_000825).
S-(Hydroxymethyl)glutathione <=> S-Formylglutathione. S-(Hydroxymethyl)glutathione + NAD+ <=> S-Formylglutathione + NADH + H+ (R06983, EC 1.1.1.284). Catalysed by S-(hydroxymethyl)glutathione dehydrogenase / alcohol dehydrogenase: DRN02_017570.
S-Formylglutathione <=> Formate. S-Formylglutathione + H2O <=> Formate + Glutathione (R00527, EC 3.1.2.12). Catalysed by S-formylglutathione hydrolase: fghA (DRN02_017590).
(GalNAc)2 (GlcA)1 (S)2 <=> DWA-2. G12336 + H2O <=> DWA-2 + N-Acetylgalactosamine 4-sulfate (R07825, EC 3.2.1.35). Catalysed by hyaluronoglucosaminidase: DRN02_008525.
Molybdoenzyme molybdenum cofactor <=> Guanylyl molybdenum cofactor. Molybdoenzyme molybdenum cofactor + GTP <=> Guanylyl molybdenum cofactor + Diphosphate (R11581, EC 2.7.7.77). Catalysed by molybdenum cofactor guanylyltransferase: DRN02_006735.
Molybdoenzyme molybdenum cofactor <=> Cytidylyl molybdenum cofactor. Molybdoenzyme molybdenum cofactor + CTP <=> Cytidylyl molybdenum cofactor + Diphosphate (R11582, EC 2.7.7.76). Catalysed by molybdenum cofactor cytidylyltransferase: DRN02_016175.
Dopamine <=> 3,4-Dihydroxyphenylacetaldehyde. Dopamine + H2O + Oxygen <=> 3,4-Dihydroxyphenylacetaldehyde + Ammonia + Hydrogen peroxide (R04300, EC 1.4.3.4, 1.4.3.-). Catalysed by monoamine oxidase: DRN02_006550; tyramine oxidase subunit A: DRN02_014325; tyramine oxidase subunit B: DRN02_014335.
3-Methoxytyramine <=> 3-Methoxy-4-hydroxyphenylacetaldehyde. 3-Methoxytyramine + H2O + Oxygen <=> 3-Methoxy-4-hydroxyphenylacetaldehyde + Hydrogen peroxide + Ammonia (R04890, EC 1.4.3.4). Catalysed by monoamine oxidase: DRN02_006550.
5-Oxoproline <=> L-Glutamate. ATP + 5-Oxoproline + 2 H2O <=> ADP + Orthophosphate + L-Glutamate (R00251, EC 3.5.2.9). Catalysed by 5-oxoprolinase (ATP-hydrolysing): DRN02_007350.
Propanoate <=> Propanoyl-CoA. ATP + Propanoate + CoA <=> AMP + Diphosphate + Propanoyl-CoA (R00925, EC 6.2.1.1). Catalysed by acetyl-CoA synthetase: acs.
myo-Inositol 4-phosphate <=> myo-Inositol. myo-Inositol 4-phosphate + H2O <=> myo-Inositol + Orthophosphate (R01186, EC 3.1.3.25). Catalysed by myo-inositol-1(or 4)-monophosphatase: DRN02_005830, DRN02_009630.
Agmatine <=> N-Carbamoylputrescine. Agmatine + H2O <=> N-Carbamoylputrescine + Ammonia (R01416, EC 3.5.3.12). Catalysed by agmatine deiminase: DRN02_011390.
N-Carbamoylputrescine <=> Putrescine. N-Carbamoylputrescine + H2O <=> Putrescine + CO2 + Ammonia (R01152, EC 3.5.1.53). Catalysed by N-carbamoylputrescine amidase: aguB (DRN02_011375).
L-Noradrenaline <=> 3,4-Dihydroxymandelaldehyde. L-Noradrenaline + H2O + Oxygen <=> 3,4-Dihydroxymandelaldehyde + Ammonia + Hydrogen peroxide (R02532, EC 1.4.3.4). Catalysed by monoamine oxidase: DRN02_006550.
3,4-Dihydroxymandelaldehyde <=> L-Adrenaline. L-Adrenaline + H2O + Oxygen <=> 3,4-Dihydroxymandelaldehyde + Methylamine + Hydrogen peroxide (R02919, EC 1.4.3.4). Catalysed by monoamine oxidase: DRN02_006550.
L-Metanephrine <=> 3-Methoxy-4-hydroxyphenylglycolaldehyde. L-Metanephrine + H2O + Oxygen <=> 3-Methoxy-4-hydroxyphenylglycolaldehyde + Hydrogen peroxide + Methylamine (R04894, EC 1.4.3.4). Catalysed by monoamine oxidase: DRN02_006550.
3,4-Dihydroxymandelaldehyde <=> 3,4-Dihydroxyphenylethyleneglycol. 3,4-Dihydroxyphenylethyleneglycol + NAD+ <=> 3,4-Dihydroxymandelaldehyde + NADH + H+ (R04880, EC 1.1.1.1). Catalysed by S-(hydroxymethyl)glutathione dehydrogenase / alcohol dehydrogenase: DRN02_017570; alcohol dehydrogenase, propanol-preferring: adhP.
L-Normetanephrine <=> 3-Methoxy-4-hydroxyphenylglycolaldehyde. L-Normetanephrine + H2O + Oxygen <=> 3-Methoxy-4-hydroxyphenylglycolaldehyde + Ammonia + Hydrogen peroxide (R04893, EC 1.4.3.4). Catalysed by monoamine oxidase: DRN02_006550.
L-Glutamate 5-semialdehyde <=> L-Glutamate. L-Glutamate 5-semialdehyde + NAD+ + H2O <=> L-Glutamate + NADH + H+ (R00245, EC 1.2.1.88). Catalysed by RHH-type transcriptional regulator, proline utilization regulon repressor / proline dehydrogenase / delta 1-pyrroline-5-carboxylate dehydrogenase: DRN02_008505.
3'-Phosphoadenylyl sulfate <=> Adenylyl sulfate. 3'-Phosphoadenylyl sulfate + H2O <=> Adenylyl sulfate + Orthophosphate (R00508, EC 3.1.3.7). Catalysed by 3'(2'), 5'-bisphosphate nucleotidase: DRN02_002255.
D-Galactose <=> D-Galactono-1,4-lactone. D-Galactose + NAD+ <=> D-Galactono-1,4-lactone + NADH + H+ (R01094, EC 1.1.1.48). Catalysed by D-galactose 1-dehydrogenase: DRN02_007175.
D-Galactose <=> D-Galactono-1,4-lactone. D-Galactose + NADP+ <=> D-Galactono-1,4-lactone + NADPH + H+ (R01097, EC 1.1.1.48). Catalysed by D-galactose 1-dehydrogenase: DRN02_007175.
Arabinan <=> L-Arabinose. Arabinan + H2O <=> Arabinan + L-Arabinose (R01762, EC 3.2.1.55). Catalysed by alpha-L-arabinofuranosidase: DRN02_013475, DRN02_017515; arabinoxylan arabinofuranohydrolase: DRN02_017505.
Lactose <=> alpha-D-Glucose + D-Galactose. Lactose + H2O <=> alpha-D-Glucose + D-Galactose (R01678, EC 3.2.1.23). Catalysed by beta-galactosidase: DRN02_006025, DRN02_013480, DRN02_016985.
Raffinose <=> Sucrose. Raffinose + H2O <=> D-Galactose + Sucrose (R01103, EC 3.2.1.22). Catalysed by alpha-galactosidase: DRN02_002185.
Melibiose <=> D-Glucose. Melibiose + H2O <=> D-Galactose + D-Glucose (R01101, EC 3.2.1.22). Catalysed by alpha-galactosidase: DRN02_002185.
D-Gal alpha 1->6D-Gal alpha 1->6D-Glucose <=> D-Galactose. D-Gal alpha 1->6D-Gal alpha 1->6D-Glucose + H2O <=> D-Galactose + Melibiose (R05549, EC 3.2.1.22). Catalysed by alpha-galactosidase: DRN02_002185.
Raffinose <=> Stachyose. Stachyose + H2O <=> Raffinose + D-Galactose (R03634, EC 3.2.1.22). Catalysed by alpha-galactosidase: DRN02_002185.
sn-Glycerol 3-phosphate <=> Glycerone phosphate. sn-Glycerol 3-phosphate + NAD+ <=> Glycerone phosphate + NADH + H+ (R00842, EC 1.1.1.94). Catalysed by glycerol-3-phosphate dehydrogenase (NAD(P)+): DRN02_013275.
sn-Glycerol 3-phosphate <=> Glycerone phosphate. sn-Glycerol 3-phosphate + NADP+ <=> Glycerone phosphate + NADPH + H+ (R00844, EC 1.1.1.94). Catalysed by glycerol-3-phosphate dehydrogenase (NAD(P)+): DRN02_013275.
sn-Glycerol 3-phosphate <=> 1-Acyl-sn-glycerol 3-phosphate. Acyl phosphate + sn-Glycerol 3-phosphate <=> 1-Acyl-sn-glycerol 3-phosphate + Orthophosphate (R12241, EC 2.3.1.275). Catalysed by acyl phosphate:glycerol-3-phosphate acyltransferase: plsY (DRN02_011485).
N-Acetyl-D-glucosamine 6-phosphate <=> D-Glucosamine 6-phosphate. N-Acetyl-D-glucosamine 6-phosphate + H2O <=> D-Glucosamine 6-phosphate + Acetate (R02059, EC 3.5.1.25). Catalysed by N-acetylglucosamine-6-phosphate deacetylase: nagA (DRN02_006030).
Phytic acid <=> Inositol 1,2,3,5,6-pentakisphosphate. Phytic acid + H2O <=> Inositol 1,2,3,5,6-pentakisphosphate + Orthophosphate (R03372, EC 3.1.3.26). Catalysed by 4-phytase / acid phosphatase: DRN02_015065.
Lactosylceramide <=> Globotriaosylceramide. H2O + Globotriaosylceramide <=> D-Galactose + Lactosylceramide (R05961, EC 3.2.1.22). Catalysed by alpha-galactosidase: DRN02_002185.
Globotriaosylceramide <=> Globoside. H2O + Globoside <=> N-Acetyl-D-galactosamine + Globotriaosylceramide (R05963, EC 3.2.1.52). Catalysed by hexosaminidase: DRN02_008530.
GM3 <=> GM2. GM2 + H2O <=> GM3 + N-Acetyl-D-galactosamine (R06004, EC 3.2.1.52). Catalysed by hexosaminidase: DRN02_008530.
CDP-diacylglycerol <=> Phosphatidylglycerophosphate. CDP-diacylglycerol + sn-Glycerol 3-phosphate <=> CMP + Phosphatidylglycerophosphate (R01801, EC 2.7.8.5). Catalysed by CDP-diacylglycerol---glycerol-3-phosphate 3-phosphatidyltransferase: pgsA (DRN02_002865).
Cardiolipin <=> Phosphatidylglycerol. 2 Phosphatidylglycerol <=> Cardiolipin + Glycerol (R07390, EC 2.7.8.-). Catalysed by cardiolipin synthase A/B: DRN02_012780.
D-Glucose 6-phosphate <=> D-Glucose. ATP + D-Glucose <=> ADP + D-Glucose 6-phosphate (R00299, EC 2.7.1.2). Catalysed by glucokinase: glk.
D-Glucose 6-phosphate <=> D-Fructose 6-phosphate (R00771, EC 5.3.1.9). Catalysed by glucose-6-phosphate isomerase: DRN02_009505.
